A KEGG organism pathway
Organism: Francisella tularensis subsp. tularensis SCHU S4 (Prokaryotes > Bacteria > other Gammaproteobacteria > Francisella)
Derived from the reference map by orthology, which does not show that the pathway is active here.

Reactions
  D-Glucose 1-phosphate => dTDP-glucose. dTTP + D-Glucose 1-phosphate <=> Diphosphate + dTDP-glucose (R02328, EC 2.7.7.24). Catalysed by glucose-1-phosphate thymidylyltransferase: wbtL (FTT_1451c).
  dTDP-glucose => dTDP-4-oxo-6-deoxy-D-glucose. dTDP-glucose <=> dTDP-4-oxo-6-deoxy-D-glucose + H2O (R06513, EC 4.2.1.46). Catalysed by dTDP-glucose 4,6-dehydratase: wbtM (FTT_1450c).

This pathway is Acarbose and validamycin biosynthesis - Francisella tularensis subsp. tularensis SCHU S4.
KEGG pathway ftu00525
Class: Metabolism > Biosynthesis of other secondary metabolites
